Carbon metabolism - Labrus mixtus (cuckoo wrasse)
KEGG pathway lmix01200
Organism: Labrus mixtus (cuckoo wrasse) (Eukaryotes > Animals > Fishes > other Teleostei)
Genes are placed on KEGG's reference pathway by orthology. The organism may not use every step.
Class: Pathway map

[Pentose phosphate pathway (Pentose phosphate cycle) (module M00004, complete in this genome)]
(1) beta-D-Glucose 6-phosphate => D-Glucono-1,5-lactone 6-phosphate. beta-D-Glucose 6-phosphate + NADP+ <=> D-Glucono-1,5-lactone 6-phosphate + NADPH + H+ (R02736, EC 1.1.1.363, 1.1.1.49). Catalysed by glucose-6-phosphate 1-dehydrogenase: 132989773, 132990334; hexose-6-phosphate dehydrogenase: h6pd (132978033). Alternatively: beta-D-Glucose 6-phosphate + NAD+ <=> D-Glucono-1,5-lactone 6-phosphate + NADH + H+ (R10907, EC 1.1.1.363). Catalysed by glucose-6-phosphate 1-dehydrogenase: 132989773, 132990334.
(2) D-Glucono-1,5-lactone 6-phosphate => 6-Phospho-D-gluconate. D-Glucono-1,5-lactone 6-phosphate + H2O <=> 6-Phospho-D-gluconate (R02035, EC 3.1.1.31). Catalysed by 6-phosphogluconolactonase: pgls (132995371); hexose-6-phosphate dehydrogenase: h6pd.
(3) 6-Phospho-D-gluconate => D-Ribulose 5-phosphate. 6-Phospho-D-gluconate + NADP+ <=> D-Ribulose 5-phosphate + CO2 + NADPH + H+ (R01528, EC 1.1.1.44). Catalysed by 6-phosphogluconate dehydrogenase: pgd (132989249). Alternatively: 6-Phospho-D-gluconate + NAD+ <=> D-Ribulose 5-phosphate + CO2 + NADH + H+ (R10221, EC 1.1.1.343). Catalysed by 6-phosphogluconate dehydrogenase: pgd.
(4) D-Ribulose 5-phosphate <=> D-Xylulose 5-phosphate (R01529, EC 5.1.3.1). Catalysed by ribulose-phosphate 3-epimerase: rpe (132986579).
(5) From the product of step 3: D-Ribulose 5-phosphate <=> D-Ribose 5-phosphate. D-Ribose 5-phosphate <=> D-Ribulose 5-phosphate (R01056, EC 5.3.1.6). Catalysed by ribose 5-phosphate isomerase A: 132971993, 132985383, rpia (132993111).
(6) D-Ribose 5-phosphate + D-Xylulose 5-phosphate <=> Sedoheptulose 7-phosphate + D-Glyceraldehyde 3-phosphate. Sedoheptulose 7-phosphate + D-Glyceraldehyde 3-phosphate <=> D-Ribose 5-phosphate + D-Xylulose 5-phosphate (R01641, EC 2.2.1.1). Catalysed by transketolase: 132977959, tktb (132989232), 132989787.
(7) Sedoheptulose 7-phosphate + D-Glyceraldehyde 3-phosphate <=> D-Erythrose 4-phosphate + D-Fructose 6-phosphate (R08575, EC 2.2.1.2). Catalysed by transaldolase: taldo1 (132953903).
(8) D-Erythrose 4-phosphate + D-Xylulose 5-phosphate <=> D-Fructose 6-phosphate + D-Glyceraldehyde 3-phosphate. D-Fructose 6-phosphate + D-Glyceraldehyde 3-phosphate <=> D-Erythrose 4-phosphate + D-Xylulose 5-phosphate (R01067, EC 2.2.1.1). Catalysed by transketolase: 132977959, tktb, 132989787.
(9) D-Fructose 6-phosphate <=> alpha-D-Glucose 6-phosphate. alpha-D-Glucose 6-phosphate <=> D-Fructose 6-phosphate (R13199, EC 5.3.1.9). Catalysed by glucose-6-phosphate isomerase: gpia (132973028), gpib (132977481).
(10) alpha-D-Glucose 6-phosphate <=> beta-D-Glucose 6-phosphate (R02739, EC 5.3.1.9). Catalysed by glucose-6-phosphate isomerase: gpia, gpib.

[Glycolysis (Embden-Meyerhof pathway), glucose => pyruvate (module M00001, complete in this genome)]
(1) alpha-D-Glucose => alpha-D-Glucose 6-phosphate. ATP + alpha-D-Glucose <=> ADP + alpha-D-Glucose 6-phosphate (R01786, EC 2.7.1.1, 2.7.1.2). Catalysed by hexokinase: hk2 (132973718), hkdc1 (132975344), 132975351, 132982995, 132988619; glucokinase: gck (132974478). Alternatively: alpha-D-Glucose + ADP <=> alpha-D-Glucose 6-phosphate + AMP (R09085, EC 2.7.1.147). Catalysed by ADP-dependent glucokinase: adpgk (132972831), adpgk2 (132976701).
(2) alpha-D-Glucose 6-phosphate <=> D-Fructose 6-phosphate. Reaction R13199 (gpia, gpib), as in step 9 of module M00004.
(3) D-Fructose 6-phosphate => D-Fructose 1,6-bisphosphate. ATP + D-Fructose 6-phosphate <=> ADP + D-Fructose 1,6-bisphosphate (R00756, EC 2.7.1.11). Catalysed by 6-phosphofructokinase 1: pfkmb (132977781), 132978373, pfkla (132987308), pfkma (132990260), pfkpa (132994540).
(4) D-Fructose 1,6-bisphosphate <=> Glycerone phosphate + D-Glyceraldehyde 3-phosphate (R01068, EC 4.1.2.13). Catalysed by fructose-bisphosphate aldolase, class I: aldoab (132955480), aldoca (132980472), aldob (132981842), aldocb (132987902).
(5) Glycerone phosphate <=> D-Glyceraldehyde 3-phosphate. D-Glyceraldehyde 3-phosphate <=> Glycerone phosphate (R01015, EC 5.3.1.1). Catalysed by triosephosphate isomerase (TIM): tpi1b (132983079), 132991109.
(6) D-Glyceraldehyde 3-phosphate <=> 3-Phospho-D-glyceroyl phosphate. D-Glyceraldehyde 3-phosphate + Orthophosphate + NAD+ <=> 3-Phospho-D-glyceroyl phosphate + NADH + H+ (R01061, EC 1.2.1.12). Catalysed by glyceraldehyde 3-phosphate dehydrogenase (phosphorylating): gapdh (132983066), 132991099.
(7) 3-Phospho-D-glyceroyl phosphate <=> 3-Phospho-D-glycerate. ATP + 3-Phospho-D-glycerate <=> ADP + 3-Phospho-D-glyceroyl phosphate (R01512, EC 2.7.2.3). Catalysed by phosphoglycerate kinase: pgk1 (132988855).
(8) 3-Phospho-D-glycerate <=> 2-Phospho-D-glycerate. 2-Phospho-D-glycerate <=> 3-Phospho-D-glycerate (R01518, EC 5.4.2.11). Catalysed by 2,3-bisphosphoglycerate-dependent phosphoglycerate mutase: 132975313, pgam1b (132983490), pgam2 (132991958).
(9) 2-Phospho-D-glycerate <=> Phosphoenolpyruvate. 2-Phospho-D-glycerate <=> Phosphoenolpyruvate + H2O (R00658, EC 4.2.1.11). Catalysed by enolase 1/2/3: eno3 (132958108), eno1b (132977922), 132983057, eno1a (132989330), 132991104.
(10) Phosphoenolpyruvate => Pyruvate. ATP + Pyruvate <=> ADP + Phosphoenolpyruvate (R00200, EC 2.7.1.40). Catalysed by pyruvate kinase: pkmb (132972652), pkma (132974998), pklr (132983891).

[Citrate cycle (TCA cycle, Krebs cycle) (module M00009, complete in this genome)]
(1) Acetyl-CoA + Oxaloacetate <=> Citrate. Citrate + CoA <=> Acetyl-CoA + H2O + Oxaloacetate (R00351, EC 2.3.3.1). Catalysed by citrate synthase: cs (132989944).
(2) Citrate => Isocitrate. Citrate <=> cis-Aconitate + H2O (R01325, EC 4.2.1.3). Catalysed by aconitate hydratase: aco2 (132955894), aco1 (132958157). Then: Isocitrate <=> cis-Aconitate + H2O (R01900, EC 4.2.1.3). Catalysed by aconitate hydratase: aco2, aco1. Alternatively: Citrate <=> Isocitrate (R01324, EC 4.2.1.3). Catalysed by aconitate hydratase: aco2, aco1.
(3) Isocitrate => 2-Oxoglutarate. Isocitrate + NADP+ <=> Oxalosuccinate + NADPH + H+ (R01899, EC 1.1.1.42). Catalysed by isocitrate dehydrogenase: 132972409, 132975706, idh1 (132986928). Then: Oxalosuccinate <=> 2-Oxoglutarate + CO2 (R00268, EC 1.1.1.42). Catalysed by isocitrate dehydrogenase: 132972409, 132975706, idh1. Alternatively: Isocitrate + NADP+ <=> 2-Oxoglutarate + CO2 + NADPH + H+ (R00267, EC 1.1.1.42). Catalysed by isocitrate dehydrogenase: 132972409, 132975706, idh1. Alternatively: Isocitrate + NAD+ <=> 2-Oxoglutarate + CO2 + NADH + H+ (R00709, EC 1.1.1.41). Catalysed by isocitrate dehydrogenase (NAD+): idh3a (132972508), idh3b (132977580), 132983883, 132990121, idh3g (132990325).
(4) 2-Oxoglutarate + Enzyme N6-(lipoyl)lysine => [Dihydrolipoyllysine-residue succinyltransferase] S-succinyldihydrolipoyllysine. 2-Oxoglutarate + Thiamin diphosphate <=> 3-Carboxy-1-hydroxypropyl-ThPP + CO2 (R00621, EC 1.2.4.2). Catalysed by 2-oxoglutarate dehydrogenase E1 component: ogdha (132974824), ogdhl (132975352), ogdhb (132991905). Then: 3-Carboxy-1-hydroxypropyl-ThPP + Enzyme N6-(lipoyl)lysine <=> [Dihydrolipoyllysine-residue succinyltransferase] S-succinyldihydrolipoyllysine + Thiamin diphosphate (R03316, EC 1.2.4.2). Catalysed by 2-oxoglutarate dehydrogenase E1 component: ogdha, ogdhl, ogdhb. Alternatively: 2-Oxoglutarate + Enzyme N6-(lipoyl)lysine <=> [Dihydrolipoyllysine-residue succinyltransferase] S-succinyldihydrolipoyllysine + CO2 (R01700, EC 1.2.4.2). Catalysed by 2-oxoglutarate dehydrogenase E1 component: ogdha, ogdhl, ogdhb.
(5) [Dihydrolipoyllysine-residue succinyltransferase] S-succinyldihydrolipoyllysine => Succinyl-CoA + Enzyme N6-(dihydrolipoyl)lysine. Succinyl-CoA + Enzyme N6-(dihydrolipoyl)lysine <=> CoA + [Dihydrolipoyllysine-residue succinyltransferase] S-succinyldihydrolipoyllysine (R02570, EC 2.3.1.61). Catalysed by 2-oxoglutarate dehydrogenase E2 component (dihydrolipoamide succinyltransferase): 132985016, dlst (132993705).
(6) Enzyme N6-(dihydrolipoyl)lysine => Enzyme N6-(lipoyl)lysine. Enzyme N6-(dihydrolipoyl)lysine + NAD+ <=> Enzyme N6-(lipoyl)lysine + NADH + H+ (R07618, EC 1.8.1.4). Catalysed by dihydrolipoyl dehydrogenase: dldh (132973550).
(7) Succinyl-CoA <=> Succinate. GTP + Succinate + CoA <=> GDP + Orthophosphate + Succinyl-CoA (R00432, EC 6.2.1.4). Catalysed by succinyl-CoA synthetase alpha subunit: suclg1 (132990905); succinyl-CoA synthetase beta subunit: suclg2 (132977610), sucla2 (132987165). Alternatively: ITP + Succinate + CoA <=> IDP + Orthophosphate + Succinyl-CoA (R00727, EC 6.2.1.4). Catalysed by succinyl-CoA synthetase alpha subunit: suclg1; succinyl-CoA synthetase beta subunit: suclg2, sucla2.
(8) Succinate <=> Fumarate. Quinone + Succinate <=> Hydroquinone + Fumarate (R02164, EC 1.3.5.1). Catalysed by succinate dehydrogenase (ubiquinone) flavoprotein subunit: sdha (132984323); succinate dehydrogenase (ubiquinone) iron-sulfur subunit: sdhb (132977888), 132989738; succinate dehydrogenase (ubiquinone) cytochrome b560 subunit: sdhc (132979503); succinate dehydrogenase (ubiquinone) membrane anchor subunit: 132980115.
(9) Fumarate <=> (S)-Malate. (S)-Malate <=> Fumarate + H2O (R01082, EC 4.2.1.2). Catalysed by fumarate hydratase, class II: fh (132963215).
(10) (S)-Malate <=> Oxaloacetate. (S)-Malate + NAD+ <=> Oxaloacetate + NADH + H+ (R00342, EC 1.1.1.37). Catalysed by malate dehydrogenase: mdh1ab (132975603), 132982363; malate dehydrogenase: mdh2 (132984295).

[Glycine cleavage system (module M00621, complete in this genome)]
(1) Glycine + Lipoylprotein <=> [Protein]-S8-aminomethyldihydrolipoyllysine + CO2 (R03425, EC 1.4.4.2). Catalysed by glycine cleavage system P protein (glycine dehydrogenase): gldc (132974416).
(2) [Protein]-S8-aminomethyldihydrolipoyllysine + Tetrahydrofolate <=> Dihydrolipoylprotein + 5,10-Methylenetetrahydrofolate + Ammonia (R04125, EC 2.1.2.10). Catalysed by glycine cleavage system T protein (aminomethyltransferase): amt (132990150).
(3) Dihydrolipoylprotein => Lipoylprotein. Dihydrolipoylprotein + NAD+ <=> Lipoylprotein + NADH + H+ (R03815, EC 1.8.1.4). Catalysed by dihydrolipoyl dehydrogenase: dldh.
(4) From the substrate of step 2: Glycine + Tetrahydrofolate => Ammonia + 5,10-Methylenetetrahydrofolate. Glycine + Tetrahydrofolate + NAD+ <=> 5,10-Methylenetetrahydrofolate + Ammonia + CO2 + NADH + H+ (R01221, EC 1.4.1.27). Catalysed by glycine cleavage system P protein (glycine dehydrogenase): gldc; dihydrolipoyl dehydrogenase: dldh; glycine cleavage system T protein (aminomethyltransferase): amt; glycine cleavage system H protein: 132972466, gcshb (132974431).

[Serine biosynthesis, glycerate-3P => serine (module M00020, complete in this genome)]
(1) 3-Phospho-D-glycerate => 3-Phosphonooxypyruvate. 3-Phospho-D-glycerate + NAD+ <=> 3-Phosphonooxypyruvate + NADH + H+ (R01513, EC 1.1.1.95). Catalysed by D-3-phosphoglycerate dehydrogenase / 2-oxoglutarate reductase: phgdh (132987391).
(2) 3-Phosphonooxypyruvate => O-Phospho-L-serine. O-Phospho-L-serine + 2-Oxoglutarate <=> 3-Phosphonooxypyruvate + L-Glutamate (R04173, EC 2.6.1.52). Catalysed by phosphoserine aminotransferase: psat1 (132974448).
(3) O-Phospho-L-serine => L-Serine. O-Phospho-L-serine + H2O <=> L-Serine + Orthophosphate (R00582, EC 3.1.3.3). Catalysed by phosphoserine phosphatase: psph (132980390).

[Propanoyl-CoA metabolism, propanoyl-CoA => succinyl-CoA (module M00741, complete in this genome)]
(1) Propanoyl-CoA => (S)-Methylmalonyl-CoA. ATP + Propanoyl-CoA + HCO3- <=> ADP + Orthophosphate + (S)-Methylmalonyl-CoA (R01859, EC 6.4.1.3). Catalysed by propionyl-CoA carboxylase alpha subunit: pcca (132975783); propionyl-CoA carboxylase beta subunit: pccb (132993151).
(2) (S)-Methylmalonyl-CoA => (R)-Methylmalonyl-CoA. (R)-Methylmalonyl-CoA <=> (S)-Methylmalonyl-CoA (R02765, EC 5.1.99.1). Catalysed by methylmalonyl-CoA/ethylmalonyl-CoA epimerase: mcee (132973388).
(3) (R)-Methylmalonyl-CoA <=> Succinyl-CoA (R00833, EC 5.4.99.2). Catalysed by methylmalonyl-CoA mutase: mmut (132985218).

[Reductive pentose phosphate cycle (Calvin cycle) (module M00165, partly present)]
(1) CO2 + D-Ribulose 1,5-bisphosphate => 3-Phospho-D-glycerate. Reaction R00024. No gene is listed for this step.
(2) 3-Phospho-D-glycerate <=> 3-Phospho-D-glyceroyl phosphate. Reaction R01512 (pgk1), as in step 7 of module M00001.
(3) 3-Phospho-D-glyceroyl phosphate <=> D-Glyceraldehyde 3-phosphate. Reaction R01061 (gapdh, 132991099), as in step 6 of module M00001.
(4) D-Glyceraldehyde 3-phosphate <=> Glycerone phosphate. Reaction R01015 (tpi1b, 132991109), as in step 5 of module M00001.
(5) D-Glyceraldehyde 3-phosphate + Glycerone phosphate <=> D-Fructose 1,6-bisphosphate. Reaction R01068 (aldoab, aldoca, aldob, aldocb), as in step 4 of module M00001.
(6) D-Fructose 1,6-bisphosphate => D-Fructose 6-phosphate. D-Fructose 1,6-bisphosphate + H2O <=> D-Fructose 6-phosphate + Orthophosphate (R00762, EC 3.1.3.11). Catalysed by fructose-1,6-bisphosphatase I: fbp1a (132974320), fbp2 (132974321), fbp1b (132991820).
(7) D-Fructose 6-phosphate + D-Glyceraldehyde 3-phosphate <=> D-Erythrose 4-phosphate + D-Xylulose 5-phosphate. Reaction R01067 (132977959, tktb, 132989787), as in step 8 of module M00004.
(8) D-Erythrose 4-phosphate + Glycerone phosphate => Sedoheptulose 1,7-bisphosphate. Sedoheptulose 1,7-bisphosphate <=> Glycerone phosphate + D-Erythrose 4-phosphate (R01829, EC 4.1.2.13). Catalysed by fructose-bisphosphate aldolase, class I: aldoab, aldoca, aldob, aldocb.
(9) From the product of step 7: D-Erythrose 4-phosphate + D-Fructose 6-phosphate <=> Sedoheptulose 7-phosphate + D-Glyceraldehyde 3-phosphate. Reaction R08575 (taldo1), as in step 7 of module M00004.
(10) From the product of step 8: Sedoheptulose 1,7-bisphosphate => Sedoheptulose 7-phosphate. Reaction R01845. No gene is listed for this step.
(11) Sedoheptulose 7-phosphate + D-Glyceraldehyde 3-phosphate <=> D-Ribose 5-phosphate + D-Xylulose 5-phosphate. Reaction R01641 (132977959, tktb, 132989787), as in step 6 of module M00004.
(12) D-Ribose 5-phosphate <=> D-Ribulose 5-phosphate. Reaction R01056 (132971993, 132985383, rpia), as in step 5 of module M00004.
(13) From the product of step 11: D-Xylulose 5-phosphate <=> D-Ribulose 5-phosphate. Reaction R01529 (rpe), as in step 4 of module M00004.
(14) D-Ribulose 5-phosphate => D-Ribulose 1,5-bisphosphate. Reaction R01523. No gene is listed for this step.

[Photorespiration (module M00532, partly present)]
(1) D-Ribulose 1,5-bisphosphate => 2-Phosphoglycolate + 3-Phospho-D-glycerate. Reaction R03140. No gene is listed for this step.
(2) 2-Phosphoglycolate => Glycolate. 2-Phosphoglycolate + H2O <=> Glycolate + Orthophosphate (R01334, EC 3.1.3.18). Catalysed by phosphoglycolate phosphatase: pgp (132955021).
(3) Glycolate + Oxygen <=> Glyoxylate + Hydrogen peroxide (R00475, EC 1.1.3.15). Catalysed by (S)-2-hydroxy-acid oxidase: hao1 (132954589), hao2 (132986868).
(4) Hydrogen peroxide => Oxygen. 2 Hydrogen peroxide <=> Oxygen + 2 H2O (R00009, EC 1.11.1.6). Catalysed by catalase: cat (132972811).
(5) From the product of step 3: Glyoxylate + L-Glutamate => 2-Oxoglutarate + Glycine. Glycine + 2-Oxoglutarate <=> Glyoxylate + L-Glutamate (R00372, EC 2.6.1.44). Catalysed by alanine-glyoxylate transaminase / (R)-3-amino-2-methylpropionate-pyruvate transaminase: 132992106, 132992107; alanine-glyoxylate transaminase / serine-glyoxylate transaminase / serine-pyruvate transaminase: agxta (132957569), agxtb (132979156).
  Alternative to step 5: Glyoxylate => Glycine. L-Alanine + Glyoxylate <=> Pyruvate + Glycine (R00369, EC 2.6.1.44). Catalysed by alanine-glyoxylate transaminase / (R)-3-amino-2-methylpropionate-pyruvate transaminase: 132992106, 132992107; alanine-glyoxylate transaminase / serine-glyoxylate transaminase / serine-pyruvate transaminase: agxta, agxtb.
(6) Glycine => L-Serine. 5,10-Methylenetetrahydrofolate + Glycine + H2O <=> Tetrahydrofolate + L-Serine (R00945, EC 2.1.2.1). Catalysed by glycine hydroxymethyltransferase: shmt2 (132978160), 132989266, shmt1 (132995373).
(7) L-Serine + Glyoxylate <=> Hydroxypyruvate + Glycine (R00588, EC 2.6.1.45). Catalysed by alanine-glyoxylate transaminase / serine-glyoxylate transaminase / serine-pyruvate transaminase: agxta, agxtb.
(8) Hydroxypyruvate => D-Glycerate. Reaction R01388 or R01392. No gene is listed for this step.
(9) D-Glycerate => 3-Phospho-D-glycerate. Reaction R01514. No gene is listed for this step.
(10) From the product of step 7: Glycine => Ammonia. Reaction R01221 (gldc, dldh, amt, 132972466, gcshb), as in step 4 of module M00621.

[Malonate semialdehyde pathway, propanoyl-CoA => acetyl-CoA (module M00013, partly present)]
(1) Propanoyl-CoA => Propenoyl-CoA. Electron-transferring flavoprotein + Propanoyl-CoA <=> Reduced electron-transferring flavoprotein + Propenoyl-CoA (R04432, EC 1.3.8.1). Catalysed by butyryl-CoA dehydrogenase: acads (132992079). Alternatively: Propanoyl-CoA + Oxygen <=> Propenoyl-CoA + Hydrogen peroxide (R12356, EC 1.3.3.6). Catalysed by acyl-CoA oxidase: 132959001, 132959002, 132959004, acox1 (132993073).
(2) Propenoyl-CoA => 3-Hydroxypropionyl-CoA. 3-Hydroxypropionyl-CoA <=> Propenoyl-CoA + H2O (R03045, EC 4.2.1.17). Catalysed by enoyl-CoA hydratase: echs1 (132975259).
(3) 3-Hydroxypropionyl-CoA => 3-Hydroxypropanoate. 3-Hydroxypropanoate + CoA <=> 3-Hydroxypropionyl-CoA + H2O (R03158, EC 3.1.2.4). Catalysed by 3-hydroxyisobutyryl-CoA hydrolase: hibch (132987094).
(4) 3-Hydroxypropanoate => 3-Oxopropanoate. Reaction R01608. No gene is listed for this step.
(5) 3-Oxopropanoate => Acetyl-CoA. 3-Oxopropanoate + CoA + NAD+ <=> Acetyl-CoA + CO2 + NADH + H+ (R00705, EC 1.2.1.18, 1.2.1.27). Catalysed by malonate-semialdehyde dehydrogenase (acetylating) / methylmalonate-semialdehyde dehydrogenase: 132985180, aldh6a1 (132993590). Alternatively: 3-Oxopropanoate + CoA + NADP+ <=> Acetyl-CoA + CO2 + NADPH + H+ (R00706, EC 1.2.1.18). Catalysed by malonate-semialdehyde dehydrogenase (acetylating) / methylmalonate-semialdehyde dehydrogenase: 132985180, aldh6a1.

[C4-dicarboxylic acid cycle, NAD - malic enzyme type (module M00171, partly present)]
(1) Phosphoenolpyruvate => Oxaloacetate. Reaction R00345. No gene is listed for this step.
(2) Oxaloacetate <=> L-Aspartate. L-Aspartate + 2-Oxoglutarate <=> Oxaloacetate + L-Glutamate (R00355, EC 2.6.1.1). Catalysed by aspartate aminotransferase, cytoplasmic: got1l1 (132974974), got1 (132975299), 132983063; aspartate aminotransferase, mitochondrial: got2b (132979940).
(3) L-Aspartate <=> Oxaloacetate. Reaction R00355 (got1l1, got1, 132983063, got2b), as in step 2 of module M00171.
(4) Oxaloacetate <=> (S)-Malate. Reaction R00342 (mdh1ab, 132982363, mdh2), as in step 10 of module M00009.
(5) (S)-Malate <=> Pyruvate. (S)-Malate + NAD+ <=> Pyruvate + CO2 + NADH + H+ (R00214, EC 1.1.1.38). Catalysed by malate dehydrogenase (oxaloacetate-decarboxylating): me2 (132974625).
(6) Pyruvate <=> L-Alanine. L-Alanine + 2-Oxoglutarate <=> Pyruvate + L-Glutamate (R00258, EC 2.6.1.2). Catalysed by alanine transaminase: 132969055, 132979215, gpt (132979288), si:ch211-217a12.1 (132994022).
(7) L-Alanine <=> Pyruvate. Reaction R00258 (132969055, 132979215, gpt, si:ch211-217a12.1), as in step 6 of module M00171.
(8) Pyruvate => Phosphoenolpyruvate. Reaction R00206. No gene is listed for this step.

[Further reactions]
  Crotonoyl-CoA <=> (S)-3-Hydroxybutanoyl-CoA. (S)-3-Hydroxybutanoyl-CoA <=> Crotonoyl-CoA + H2O (R03026, EC 4.2.1.17). Catalysed by enoyl-CoA hydratase: echs1.
  Acetoacetyl-CoA <=> Acetyl-CoA. 2 Acetyl-CoA <=> CoA + Acetoacetyl-CoA (R00238, EC 2.3.1.9). Catalysed by acetyl-CoA C-acetyltransferase: acat2 (132984910), acat1 (132988521).
  (2S)-Ethylmalonyl-CoA <=> (2R)-Ethylmalonyl-CoA (R09979, EC 5.1.99.1). Catalysed by methylmalonyl-CoA/ethylmalonyl-CoA epimerase: mcee.
  Pyruvate => Oxaloacetate. ATP + Pyruvate + HCO3- <=> ADP + Orthophosphate + Oxaloacetate (R00344, EC 6.4.1.1). Catalysed by pyruvate carboxylase: 132958292.
  D-Glycerate => 2-Phospho-D-glycerate. D-Glycerate + ATP <=> 2-Phospho-D-glycerate + ADP (R08572, EC 2.7.1.165). Catalysed by glycerate 2-kinase: glyctk (132978056).
  Acetate => Acetyl-CoA. ATP + Acetate + CoA <=> AMP + Diphosphate + Acetyl-CoA (R00235, EC 6.2.1.1). Catalysed by acetyl-CoA synthetase: acss1 (132975725), acss2l (132979412), 132985020, 132990183.
  Glycerone => Glycerone phosphate. ATP + Glycerone <=> ADP + Glycerone phosphate (R01011, EC 2.7.1.29). Catalysed by triose/dihydroxyacetone kinase / FAD-AMP lyase (cyclizing): tkfc (132958979).
  (S)-Malate <=> Pyruvate + CO2. (S)-Malate + NADP+ <=> Pyruvate + CO2 + NADPH + H+ (R00216, EC 1.1.1.40). Catalysed by malate dehydrogenase (oxaloacetate-decarboxylating)(NADP+): me1 (132984380), me3 (132986784).
  D-Ribose 5-phosphate <=> 5-Phospho-alpha-D-ribose 1-diphosphate. ATP + D-Ribose 5-phosphate <=> AMP + 5-Phospho-alpha-D-ribose 1-diphosphate (R01049, EC 2.7.6.1). Catalysed by ribose-phosphate pyrophosphokinase: 132959505, prps1b (132981739).
  2-Oxoglutarate <=> L-Glutamate. L-Glutamate + NADP+ + H2O <=> 2-Oxoglutarate + Ammonia + NADPH + H+ (R00248, EC 1.4.1.3). Catalysed by glutamate dehydrogenase (NAD(P)+): glud1b (132955485), glud1a (132975705).
  Pyruvate => Acetyl-CoA. Pyruvate + CoA + NAD+ <=> Acetyl-CoA + CO2 + NADH + H+ (R00209, EC 1.2.1.104). Catalysed by pyruvate dehydrogenase E1 component subunit alpha: pdha1a (132987841), pdha1b (132994041); pyruvate dehydrogenase E1 component subunit beta: pdhb (132976983); dihydrolipoyl dehydrogenase: dldh; pyruvate dehydrogenase E2 component (dihydrolipoyllysine-residue acetyltransferase): dlat (132987874).
  Butanoyl-CoA => Crotonoyl-CoA. Butanoyl-CoA + FAD <=> FADH2 + Crotonoyl-CoA (R01175, EC 1.3.3.6, 1.3.8.1). Catalysed by acyl-CoA oxidase: 132959001, 132959002, 132959004, acox1; butyryl-CoA dehydrogenase: acads.
  2-Oxoglutarate => Succinyl-CoA. 2-Oxoglutarate + CoA + NAD+ <=> Succinyl-CoA + CO2 + NADH + H+ (R08549, EC 1.2.1.105). Catalysed by 2-oxoglutarate dehydrogenase E1 component: ogdha, ogdhl, ogdhb; dihydrolipoyl dehydrogenase: dldh; 2-oxoglutarate dehydrogenase E2 component (dihydrolipoamide succinyltransferase): 132985016, dlst.
  alpha-D-Glucose 6-phosphate <=> beta-D-Fructose 6-phosphate (R02740, EC 5.3.1.9). Catalysed by glucose-6-phosphate isomerase: gpia, gpib.
  L-Serine => Ammonia + Pyruvate. L-Serine <=> Pyruvate + Ammonia (R00220, EC 4.3.1.17, 4.3.1.19). Catalysed by threonine dehydratase: 132975849; L-serine/L-threonine ammonia-lyase: 132974970, sdsl (132993319).
  Ammonia => Carbamoyl phosphate. 2 ATP + Ammonia + CO2 + H2O <=> 2 ADP + Orthophosphate + Carbamoyl phosphate (R00149, EC 6.3.4.16). Catalysed by carbamoyl-phosphate synthase (ammonia): cps1 (132987268).
  D-Gluconic acid => 6-Phospho-D-gluconate. ATP + D-Gluconic acid <=> ADP + 6-Phospho-D-gluconate (R01737, EC 2.7.1.12). Catalysed by gluconokinase: 132974887.
  Formaldehyde => Formate. S-Formylglutathione + H2O <=> Formate + Glutathione (R00527, EC 3.1.2.12). Catalysed by S-formylglutathione hydrolase: esd (132987164).
  Formaldehyde => Formate. S-(Hydroxymethyl)glutathione + NAD+ <=> S-Formylglutathione + NADH + H+ (R06983, EC 1.1.1.284). Catalysed by S-(hydroxymethyl)glutathione dehydrogenase / alcohol dehydrogenase: 132981642, adh5 (132981643), 132992950, 132993701, 132993702.
  D-Glucono-1,5-lactone => D-Gluconic acid. D-Glucono-1,5-lactone + H2O <=> D-Gluconic acid (R01519, EC 3.1.1.17). Catalysed by gluconolactonase: rgn (132959861).

[Modules complete in this genome]
  Serine biosynthesis, glycerate-3P => serine (M00020)
  Citrate cycle, first carbon oxidation, oxaloacetate => 2-oxoglutarate (M00010)
  Citrate cycle, second carbon oxidation, 2-oxoglutarate => oxaloacetate (M00011)
  Glycolysis, core module involving three-carbon compounds (M00002)
  Pentose phosphate pathway (Pentose phosphate cycle) (M00004)
  PRPP biosynthesis, ribose-5P => PRPP (M00005)
  Pentose phosphate pathway, oxidative phase, glucose-6P => ribulose-5P (M00006)
  Glycolysis (Embden-Meyerhof pathway), glucose => pyruvate (M00001)
  Pentose phosphate pathway, non-oxidative phase, fructose-6P => ribose-5P (M00007)
  Citrate cycle (TCA cycle, Krebs cycle) (M00009)
  Propanoyl-CoA metabolism, propanoyl-CoA => succinyl-CoA (M00741)
  Glycine cleavage system (M00621)
  Pyruvate oxidation, pyruvate => acetyl-CoA (M00307)
